# Other types of O-glycan biosynthesis - Salinibacterium sp. UTAS2018
KEGG pathway sala00514
Organism: Salinibacterium sp. UTAS2018 (Prokaryotes > Bacteria > Actinomycetota > Salinibacterium)
Derived from the reference map by orthology, which does not show that the pathway is active here.
Only part of this genome's gene assignments is listed here.
Class: Metabolism > Glycan biosynthesis and metabolism

O-linked glycosylation is the attachment of monosaccharides to the hydroxyl groups of amino acids, mostly serine and threonine, and is found in eukaryotes, archaea and bacteria. O-glycans exhibit diverse types of modifications where the innermost monosaccharide is N-acetylgalactosamine (map00512), mannose in mammals (map00515), and others (this map) including N-acetylglucosamine, fucose, glucose, galactose, mannose in yeast and arabinose in plants.

Reactions:
- Dolichyl phosphate D-mannose + [Protein]-L-serine <=> Dolichyl phosphate + G13027 (R07620, EC 2.4.1.109). Catalysed by dolichyl-phosphate-mannose-protein mannosyltransferase: ESZ53_12935.
